Reactions with no subsystem in Chlamydia trachomatis L2b/Ams1 (part 1 of 3)
Subsystem of Path2Models BMID000000142068, a genome-scale metabolic model of Chlamydia trachomatis L2b/Ams1. It holds 364 reactions and 152 genes.

1. 3-methyl-2-oxobutanoate:[dihydrolipoyllysine-residue (2-methylpropanoyl)transferase] lipoyllysine 2-oxidoreductase (decarboxylating, acceptor-2-methylpropanoylating), EC 1.2.4.4
   H(+) + 3-methyl-2-oxobutanoate + Enzyme N6-(lipoyl)lysine <-> CO(2) + [Dihydrolipoyllysine-residue (2-methylpropanoyl)transferase] S-(2-methylpropanoyl)dihydrolipoyllysine  (intracellular)
   Genes: L2BAMS1_00351

2. (S)-3-Methyl-2-oxopentanoate:[dihydrolipoyllysine-residue (2-methylpropanoyl)transferase] lipoyllysine 2-oxidoreductase (decarboxylating, acceptor-2-methylpropanoylating), EC 1.2.4.4
   H(+) + (S)-3-methyl-2-oxovalerate + Enzyme N6-(lipoyl)lysine <-> CO(2) + [Dihydrolipoyllysine-residue (2-methylpropanoyl)transferase] S-(2-methylbutanoyl)dihydrolipoyllysine  (intracellular)
   Genes: L2BAMS1_00351

3. 4-methyl-2-oxopentanoate:[dihydrolipoyllysine-residue (2-methylpropanoyl)transferase] lipoyllysine 2-oxidoreductase (decarboxylating, acceptor-2-methylpropanoylating), EC 1.2.4.4
   H(+) + 4-methyl-2-oxopentanoate + Enzyme N6-(lipoyl)lysine <-> CO(2) + [Dihydrolipoyllysine-residue (2-methylpropanoyl)transferase] S-(3-methylbutanoyl)dihydrolipoyllysine  (intracellular)
   Genes: L2BAMS1_00351

4. pyruvate:NAD+ 2-oxidoreductase (CoA-acetylating), EC 1.2.1.-, 1.2.1.51, 1.2.4.1, 1.8.1.4, 2.3.1.12
   CoA + pyruvate + NAD(+) <-> NADH(2-) + CO(2) + acetyl-CoA(4-)  (intracellular)
   Genes: L2BAMS1_00250 or L2BAMS1_00251 or L2BAMS1_00252 or L2BAMS1_00584 or MetaCyc_GJU4_259_MONOMER or MetaCyc_GJU4_260_MONOMER or MetaCyc_GJU4_261_MONOMER

5. Acetyl-CoA:carbon-dioxide ligase (ADP-forming), EC 6.4.1.2
   acetyl-CoA(4-) + Carboxybiotin-carboxyl-carrier protein <-> malonyl-CoA(5-) + Holo-[carboxylase]  (intracellular)
   Genes: L2BAMS1_00125 or L2BAMS1_00126 or L2BAMS1_00270 or L2BAMS1_00298

6. biotin-carboxyl-carrier-protein:carbon-dioxide ligase (ADP-forming), EC 6.3.4.14
   ATP + bicarbonate + Holo-[carboxylase] <-> Carboxybiotin-carboxyl-carrier protein + ADP + phosphate  (intracellular)
   Genes: L2BAMS1_00126 or L2BAMS1_00125 or L2BAMS1_00270 or L2BAMS1_00298

7. MNXR61852_i, EC 6.4.1.2
   H(+) + ADP + phosphate + malonyl-CoA <-> acetyl-CoA(4-) + ATP + bicarbonate  (intracellular)
   Genes: MetaCyc_GJU4_127_MONOMER or MetaCyc_GJU4_279_MONOMER or MetaCyc_GJU4_307_MONOMER

8. MNXR6776_i, EC 4.1.1.31
   oxaloacetate + phosphate <-> bicarbonate + phosphoenolpyruvate  (intracellular)

9. MNXR20175_i, EC 6.3.4.14
   H(+) + a carboxylated-biotinylated [BCCP dimer] + ADP + phosphate <-> ATP + bicarbonate + a biotinylated [BCCP dimer]  (intracellular)
   Genes: MetaCyc_GJU4_128_MONOMER

10. MNXR22800_i
   2 a biotinylated [BCCP monomer] <-> a biotinylated [BCCP dimer]  (intracellular)

11. MNXR63875_i, EC 6.4.1.2
   a biotinylated [BCCP dimer] + malonyl-CoA <-> a carboxylated-biotinylated [BCCP dimer] + acetyl-CoA(4-)  (intracellular)
   Genes: MetaCyc_GJU4_279_MONOMER or MetaCyc_GJU4_307_MONOMER

12. MNXR61943_i, EC 2.3.1.85
   H(+) + acetyl-CoA(4-) + NADPH + malonyl-CoA <-> CoA + CO(2) + oleate + NADP(+)  (intracellular)
   Genes: MetaCyc_GJU4_863_MONOMER

13. 2-Oxoglutarate dehydrogenase complex, EC 1.2.1.52, 1.2.4.2, 1.8.1.4, 2.3.1.61
   CoA + 2-oxoglutarate + NAD(+) <-> NADH(2-) + CO(2) + succinyl-CoA(5-)  (intracellular)
   Genes: L2BAMS1_00056 or L2BAMS1_00057 or L2BAMS1_00414 or L2BAMS1_00584

14. 2-oxoglutarate:[dihydrolipoyllysine-residue succinyltransferase]-lipoyllysine 2-oxidoreductase (decarboxylating, acceptor-succinylating), EC 1.2.4.2
   2 H(+) + 2-oxoglutarate + Enzyme N6-(lipoyl)lysine <-> CO(2) + [Dihydrolipoyllysine-residue succinyltransferase] S-succinyldihydrolipoyllysine  (intracellular)
   Genes: L2BAMS1_00056 or L2BAMS1_00057 or L2BAMS1_00414 or L2BAMS1_00584

15. MNXR63219_i
   H(+) + a 2(R)-hydroperoxy fatty acid <-> CO(2) + H2O + fatty aldehyde  (intracellular)

16. pyruvate carboxy-lyase (acetaldehyde-forming), EC 4.1.1.1, 4.1.1.7, 4.1.1.72, 4.1.1.74, 4.1.1.82
   H(+) + pyruvate <-> CO(2) + acetaldehyde  (intracellular)
   Genes: MetaCyc_GJU4_89_MONOMER

17. MNXR63891_i, EC 4.1.2.5
   2-amino-3-hydroxybutanoic acid <-> glycine + acetaldehyde  (intracellular)
   Genes: MetaCyc_GJU4_458_MONOMER

18. MNXR22261_i, EC 1.4.3.19
   H(+) + 2-iminoacetate + hydrogen peroxide <-> glycine + dioxygen  (intracellular)

19. MNXR20389_i, EC 1.4.4.2
   glycine + a [glycine-cleavage complex H protein] N6-lipoyl-L-lysine <-> a [glycine-cleavage complex H protein] N6-aminomethyldihydrolipoyl-L-lysine + CO(2)  (intracellular)

20. MNXR20390_i, EC 2.1.2.10
   a [glycine-cleavage complex H protein] N6-aminomethyldihydrolipoyl-L-lysine + (6S)-5,6,7,8-tetrahydrofolate <-> a [glycine-cleavage complex H protein] N6-dihydrolipoyl-L-lysine + NH4(+) + (6R)-5,10-methylenetetrahydrofolate  (intracellular)

21. MNXR23378_i, EC 1.8.1.4
   H(+) + NADH(2-) + a [glycine-cleavage complex H protein] N6-lipoyl-L-lysine <-> a [glycine-cleavage complex H protein] N6-dihydrolipoyl-L-lysine + NAD(+)  (intracellular)
   Genes: MetaCyc_GJU4_588_MONOMER

22. MNXR22552_i, EC 1.1.1.-
   NADH(2-) + CO(2) + D-ribulose 5-phosphate(2-) <-> 6-phosphonatooxy-D-gluconate + NAD(+)  (intracellular)

23. MNXR61625_i
   CoA + 2-oxoglutarate + NAD(+) <-> NADH(2-) + CO(2) + succinyl-CoA  (intracellular)
   Genes: MetaCyc_GJU4_57_MONOMER

24. MNXR64187_i, EC 6.2.1.5
   ADP + phosphate + succinyl-CoA <-> CoA + succinate(2-) + ATP  (intracellular)
   Genes: MetaCyc_GJU4_874_MONOMER or MetaCyc_GJU4_875_MONOMER

25. succinate:acceptor oxidoreductase, EC 1.3.99.1
   AH2 + fumarate(2-) <-> succinate(2-) + an oxidized electron acceptor  (intracellular)
   Genes: L2BAMS1_00618 or L2BAMS1_00619 or L2BAMS1_00620

26. MNXR57578_i, EC 4.1.99.19
   2 H(+) + 2-iminoacetate + 5'-deoxyadenosine + L-methionine zwitterion + 4-methylphenol + an oxidized electron acceptor <-> S-adenosyl-L-methionine + AH2 + L-tyrosine zwitterion  (intracellular)

27. MNXR62055_i, EC 1.14.-.-
   H2O + 3-demethylubiquinol-8 + an oxidized electron acceptor <-> 5-methoxy-2-methyl-3-octaprenylhydroquinone + AH2 + dioxygen  (intracellular)

28. MNXR36762_i, EC 2.1.1.201
   H(+) + 5-methoxy-2-methyl-3-octaprenylhydroquinone + S-adenosyl-L-homocysteine <-> S-adenosyl-L-methionine + 6-methoxy-2-octaprenylhydroquinone  (intracellular)
   Genes: MetaCyc_GJU4_454_MONOMER

29. MNXR36761_i, EC 1.14.13.-
   H2O + NADP(+) + 6-methoxy-2-octaprenylhydroquinone <-> H(+) + 2-methoxy-6-(all-trans-octaprenyl)phenol + dioxygen + NADPH  (intracellular)

30. MNXR22215_i
   2 Fe(2+) + 2 dioxygen <-> 2 Fe(3+) + 2 superoxide  (intracellular)

31. MNXR62621_i
   H(+) + Fe(2+) + hydrogen peroxide <-> Fe(3+) + H2O + hydroxyl  (intracellular)

32. MNXR62372_i
   H(+) + 8-oxo-dGTP <-> dGTP(3-) + hydroxyl  (intracellular)

33. MNXR62371_i
   H(+) + 8-oxo-GTP <-> GTP + hydroxyl  (intracellular)

34. MNXR24366_i
   H2O + dGTP(3-) + an oxidized flavodoxin <-> a reduced flavodoxin + GTP  (intracellular)

35. RXN-13837
   7-oxoheptanoyl-[acyl-carrier-protein]: + an oxidized flavodoxin + H2O <-> a pimelyl-[acp] + a reduced flavodoxin + H(+)  (intracellular)

36. MNXR37414_i, EC 2.3.1.47
   H(+) + a pimelyl-[acp] + L-alanine zwitterion <-> 8-amino-7-oxononanoic acid zwitterion + CO(2) + holo-[acyl-carrier protein]  (intracellular)
   Genes: MetaCyc_GJU4_826_MONOMER

37. MNXR38093_i, EC 2.3.1.191
   H(+) + UDP-2,3-bis(3-hydroxytetradecanoyl)-D-glucosamine(2-) + holo-[acyl-carrier protein] <-> UDP-3-O-[(3R)-3-hydroxytetradecanoyl]-D-glucosamine(1-) + an (3R)-3-hydroxymyristoyl-[acp]  (intracellular)
   Genes: MetaCyc_GJU4_257_MONOMER

38. MNXR23879_i, EC 4.2.1.59
   H2O + a trans tetradec-2-enoyl-[acp] <-> an (3R)-3-hydroxymyristoyl-[acp]  (intracellular)
   Genes: MetaCyc_GJU4_563_MONOMER or MetaCyc_GJU4_863_MONOMER

39. MNXR23878_i, EC 1.1.1.100
   H(+) + NADPH + a 3-oxo-myristoyl-[acp] <-> NADP(+) + an (3R)-3-hydroxymyristoyl-[acp]  (intracellular)
   Genes: MetaCyc_GJU4_251_MONOMER or MetaCyc_GJU4_863_MONOMER

40. MNXR38095_i, EC 2.3.1.129
   UDP-N-acetyl-alpha-D-glucosamine(2-) + an (3R)-3-hydroxymyristoyl-[acp] <-> UDP-3-O-[(3R)-3-hydroxytetradecanoyl]-N-acetyl-alpha-D-glucosamine + holo-[acyl-carrier protein]  (intracellular)
   Genes: MetaCyc_GJU4_562_MONOMER

41. MNXR37413_i, EC 2.3.1.41
   a 3-oxo-pimelyl-[acp] methyl ester + CO(2) + holo-[acyl-carrier protein] <-> a glutaryl-[acp] methyl ester + a malonyl-[acp]  (intracellular)

42. MNXR21508_i, EC 1.3.1.10
   H(+) + an enoylglutaryl-[acp] methyl ester + NADPH <-> a glutaryl-[acp] methyl ester + NADP(+)  (intracellular)

43. RXN-14014
   (4S)-4-hydroxy-2,3,4,5-tetrahydro-(2S)-dipicolinate + NADPH + H(+) <-> (S)-2,3,4,5-tetrahydrodipicolinate(2-) + NADP(+) + H2O  (intracellular)
   Genes: MetaCyc_GJU4_385_MONOMER

44. MNXR62989_i, EC 1.1.1.100
   H(+) + NADPH + 3-oxo-docosapentaenoyl-CoA <-> NADP(+) + 3-hydroxy-docosapentaenoyl-CoA  (intracellular)
   Genes: MetaCyc_GJU4_251_MONOMER

45. MNXR61944_i, EC 2.3.1.86
   H(+) + NADH(2-) + acetyl-CoA(4-) + NADPH + malonyl-CoA <-> CoA + CO(2) + acyl-CoA + NADP(+) + NAD(+)  (intracellular)
   Genes: MetaCyc_GJU4_863_MONOMER

46. Acyl-CoA hydrolase, EC 3.1.2.18, 3.1.2.19, 3.1.2.20
   H2O + acyl-CoA <-> H(+) + CoA + fatty acid anion  (intracellular)
   Genes: MetaCyc_GJU4_566_MONOMER

47. 2-oxo-acid carboxy-lyase (aldehyde-forming), EC 4.1.1.1
   H(+) + a 2-oxocarboxylate <-> CO(2) + aldehyde  (intracellular)
   Genes: MetaCyc_GJU4_89_MONOMER

48. MNXR62608_i, EC 4.1.1.32
   CO(2) + phosphoenolpyruvate + IDP <-> ITP(3-) + oxaloacetate  (intracellular)
   Genes: MetaCyc_GJU4_751_MONOMER

49. MNXR37177_i, EC 1.1.5.4
   a quinone + (S)-malate <-> a quinol + oxaloacetate  (intracellular)
   Genes: MetaCyc_GJU4_397_MONOMER

50. R09094
   H(+) + formate <-> CO(2) + H2  (intracellular)

51. MNXR61463_i, EC 1.2.4.4
   H(+) + 3-methyl-2-oxobutanoate + an [apo BCAA dehydrogenase E2 protein] N6-lipoyl-L-lysine <-> an [apo BCAA dehydrogenase E2 protein] N6-S-[2-methylpropanoyl]dihydrolipoyl-L-lysine + CO(2)  (intracellular)
   Genes: MetaCyc_GJU4_360_MONOMER

52. MNXR19382_i, EC 2.3.1.168
   isobutyryl-CoA + an [apo BCAA dehydrogenase E2 protein] N6-dihydrolipoyl-L-lysine <-> an [apo BCAA dehydrogenase E2 protein] N6-S-[2-methylpropanoyl]dihydrolipoyl-L-lysine + CoA  (intracellular)
   Genes: MetaCyc_GJU4_360_MONOMER

53. MNXR24112_i, EC 1.2.4.1
   H(+) + pyruvate + a [pyruvate dehydrogenase E2 protein] N6-lipoyl-L-lysine <-> CO(2) + a [pyruvate dehydrogenase E2 protein] N6-S-acetyldihydrolipoyl-L-lysine  (intracellular)
   Genes: MetaCyc_GJU4_259_MONOMER or MetaCyc_GJU4_260_MONOMER or MetaCyc_GJU4_261_MONOMER

54. MNXR62612_i
   Thiamine diphosphate + a [pyruvate dehydrogenase E2 protein] N6-S-acetyldihydrolipoyl-L-lysine <-> a [pyruvate dehydrogenase E2 protein] N6-lipoyl-L-lysine + 2-Hydroxyethyl-ThPP  (intracellular)
   Genes: MetaCyc_GJU4_259_MONOMER or MetaCyc_GJU4_260_MONOMER or MetaCyc_GJU4_261_MONOMER

55. MNXR24110_i, EC 1.8.1.4
   H(+) + NADH(2-) + a [pyruvate dehydrogenase E2 protein] N6-lipoyl-L-lysine <-> a [pyruvate dehydrogenase E2 protein] N6-dihydrolipoyl-L-lysine + NAD(+)  (intracellular)
   Genes: MetaCyc_GJU4_259_MONOMER or MetaCyc_GJU4_260_MONOMER or MetaCyc_GJU4_261_MONOMER or MetaCyc_GJU4_588_MONOMER

56. MNXR24111_i, EC 2.3.1.12
   CoA + a [pyruvate dehydrogenase E2 protein] N6-S-acetyldihydrolipoyl-L-lysine <-> a [pyruvate dehydrogenase E2 protein] N6-dihydrolipoyl-L-lysine + acetyl-CoA(4-)  (intracellular)
   Genes: MetaCyc_GJU4_259_MONOMER or MetaCyc_GJU4_260_MONOMER or MetaCyc_GJU4_261_MONOMER

57. MNXR61851_i, EC 2.3.1.9
   CoA + acetoacetyl-CoA <-> 2 acetyl-CoA(4-)  (intracellular)

58. MNXR19386_i, EC 2.3.1.180
   CoA + CO(2) + an acetoacetyl-[acp] <-> acetyl-CoA(4-) + a malonyl-[acp]  (intracellular)
   Genes: MetaCyc_GJU4_253_MONOMER or MetaCyc_GJU4_819_MONOMER

59. MNXR62388_i, EC 2.3.1.180
   a 3-oxo-glutaryl-[acp] methyl ester + CoA + CO(2) <-> a malonyl-[acp] + malonyl-CoA methyl ester  (intracellular)

60. MNXR62017_i, EC 2.3.1.39
   H(+) + holo-[acyl-carrier protein] + malonyl-CoA <-> CoA + a malonyl-[acp]  (intracellular)
   Genes: MetaCyc_GJU4_252_MONOMER or MetaCyc_GJU4_863_MONOMER

61. MNXR47463_i, EC 2.3.1.41
   CO(2) + an acetoacetyl-[acp] + holo-[acyl-carrier protein] <-> acetyl-[acyl-carrier protein] + a malonyl-[acp]  (intracellular)
   Genes: MetaCyc_GJU4_253_MONOMER or MetaCyc_GJU4_819_MONOMER or MetaCyc_GJU4_863_MONOMER

62. MNXR37884_i, EC 2.3.1.41
   CO(2) + a 3-oxo-myristoyl-[acp] + holo-[acyl-carrier protein] <-> a dodecanoyl-[acp] + a malonyl-[acp]  (intracellular)
   Genes: MetaCyc_GJU4_863_MONOMER

63. MNXR36837_i, EC 2.3.1.41
   CO(2) + a 3-oxoacyl-[acp] + holo-[acyl-carrier protein] <-> a 2,3,4-saturated fatty acyl-[acp] + a malonyl-[acp]  (intracellular)
   Genes: MetaCyc_GJU4_253_MONOMER or MetaCyc_GJU4_819_MONOMER or MetaCyc_GJU4_863_MONOMER

64. MNXR20331_i, EC 1.3.1.10
   H(+) + a trans-2-enoyl-[acyl-carrier protein] + NADPH <-> NADP(+) + a 2,3,4-saturated fatty acyl-[acp]  (intracellular)
   Genes: MetaCyc_GJU4_863_MONOMER

65. MNXR63931_i, EC 2.3.1.51
   a 1,2-diacylglycerol-3-phosphate + holo-[acyl-carrier protein] <-> 1-acyl-sn-glycerol 3-phosphate + a 2,3,4-saturated fatty acyl-[acp]  (intracellular)

66. acyl-ACP:sn-glycerol-3-phosphate 1-O-acyltransferase, EC 2.3.1.15
   sn-glycerol 3-phosphate(2-) + acyl-[acyl-carrier protein] <-> 1-acyl-sn-glycerol 3-phosphate + holo-[acyl-carrier protein]  (intracellular)
   Genes: MetaCyc_GJU4_858_MONOMER

67. acyl-ACP:1-acyl-sn-glycerol-3-phosphate 2-O-acyltransferase, EC 2.3.1.51
   a 1,2-diacylglycerol-3-phosphate + holo-[acyl-carrier protein] <-> 1-acyl-sn-glycerol 3-phosphate + acyl-[acyl-carrier protein]  (intracellular)
   Genes: MetaCyc_GJU4_480_MONOMER or MetaCyc_GJU4_824_MONOMER

68. RXN-13835
   acyl-[acyl-carrier protein] + a reduced flavodoxin + dioxygen <-> a 7-hydroxy-long-chain acyl-[acp]: + an oxidized flavodoxin + H2O  (intracellular)

69. RXN-13991
   a 7,8-dihydroxy-long-chain acyl-[acp]: + dioxygen + a reduced flavodoxin <-> 7-oxoheptanoyl-[acyl-carrier-protein]: + an n-alkanal + 2 H2O + an oxidized flavodoxin  (intracellular)

70. RXN-13834
   acyl-[acyl-carrier protein] + 2 a reduced flavodoxin + 3 dioxygen <-> a pimelyl-[acp] + an n-alkanal + 2 an oxidized flavodoxin + 3 H2O + H(+)  (intracellular)

71. MNXR21513_i, EC 3.1.1.85
   H(+) + a pimelyl-[acp] + methanol <-> a pimelyl-[acp] methyl ester + H2O  (intracellular)

72. MNXR21512_i, EC 1.3.1.10
   H(+) + an enoylpimelyl-[acp] methyl ester + NADPH <-> a pimelyl-[acp] methyl ester + NADP(+)  (intracellular)

73. MNXR5632_i, EC 1.1.1.-, 1.1.1.42
   H(+) + oxalatosuccinate(3-) + NADPH <-> D-threo-isocitrate(3-) + NADP(+)  (intracellular)

74. MNXR444_i, EC 4.2.1.3
   H2O + cis-aconitate(3-) <-> D-threo-isocitrate(3-)  (intracellular)

75. MNXR3069_i, EC 1.1.1.42
   D-threo-isocitrate(3-) + NADP(+) <-> CO(2) + 2-oxoglutarate + NADPH  (intracellular)

76. MNXR19607_i, EC 1.2.4.2
   2 H(+) + a [2-oxoglutarate dehydrogenase E2 protein] N6-lipoyl-L-lysine + 2-oxoglutarate <-> a [2-oxoglutarate dehydrogenase E2 protein] N6-S-succinyldihydrolipoyl-L-lysine + CO(2)  (intracellular)
   Genes: MetaCyc_GJU4_57_MONOMER or MetaCyc_GJU4_89_MONOMER

77. MNXR63852_i, EC 2.3.1.61
   H(+) + a [2-oxoglutarate dehydrogenase E2 protein] N6-dihydrolipoyl-L-lysine + succinyl-CoA <-> CoA + a [2-oxoglutarate dehydrogenase E2 protein] N6-S-succinyldihydrolipoyl-L-lysine  (intracellular)
   Genes: MetaCyc_GJU4_57_MONOMER

78. MNXR63795_i, EC 2.3.1.41
   H(+) + a decanoyl-[acp] + malonyl-CoA <-> CoA + CO(2) + a 3-oxo-dodecanoyl-[acp]  (intracellular)
   Genes: MetaCyc_GJU4_863_MONOMER

79. MNXR23874_i, EC 1.1.1.100
   H(+) + NADPH + a 3-oxo-dodecanoyl-[acp] <-> a (R)-3-hydroxydodecanoyl-[acp] + NADP(+)  (intracellular)
   Genes: MetaCyc_GJU4_251_MONOMER or MetaCyc_GJU4_863_MONOMER

80. MNXR23875_i, EC 4.2.1.59
   H2O + a trans dodec-2-enoyl-[acp] <-> a (R)-3-hydroxydodecanoyl-[acp]  (intracellular)

81. MNXR64079_i, EC 1.1.1.100
   H(+) + a cis,cis-delta17,29-3-oxo-C48:2-[acp] + NADPH <-> a cis,cis-delta17,29-3-hydroxyC48:2-[acp] + NADP(+)  (intracellular)
   Genes: MetaCyc_GJU4_251_MONOMER

82. MNXR64035_i, EC 1.1.1.100
   H(+) + a cis-delta9-3-oxo-C28:1-[acp] + NADPH <-> a cis-delta9-3-hydroxyC28:1-[acp] + NADP(+)  (intracellular)
   Genes: MetaCyc_GJU4_251_MONOMER

83. MNXR64021_i, EC 1.1.1.100
   H(+) + a cis-delta11-3-oxo-C30:1-[acp] + NADPH <-> a cis-delta11-3-hydroxyC30:1-[acp] + NADP(+)  (intracellular)
   Genes: MetaCyc_GJU4_251_MONOMER

84. MNXR64043_i, EC 1.1.1.100
   H(+) + a cis-delta21-3-oxo-C40:1-[acp] + NADPH <-> a cis-delta21-3-hydroxyC40:1-[acp] + NADP(+)  (intracellular)
   Genes: MetaCyc_GJU4_251_MONOMER

85. MNXR64012_i, EC 1.1.1.100
   H(+) + a cis-delta19-3-oxo-C38:1-[acp] + NADPH <-> a cis-delta19-3-hydroxyC38:1-[acp] + NADP(+)  (intracellular)
   Genes: MetaCyc_GJU4_251_MONOMER

86. MNXR64031_i, EC 1.1.1.100
   H(+) + a cis,cis-delta13,25-3-oxo-C44:2-[acp] + NADPH <-> a cis,cis-delta13,25-3-hydroxyC44:2-[acp] + NADP(+)  (intracellular)
   Genes: MetaCyc_GJU4_251_MONOMER

87. MNXR23892_i, EC 1.1.1.100
   H(+) + a 3-oxo-cis-vaccenoyl-[acp] + NADPH <-> a (R)-3-hydroxy-cis-vaccenoyl-[acp] + NADP(+)  (intracellular)
   Genes: MetaCyc_GJU4_251_MONOMER

88. MNXR23893_i, EC 4.2.1.59
   a (R)-3-hydroxy-cis-vaccenoyl-[acp] <-> a cis-vaccen-2-enoyl-[acp] + H2O  (intracellular)

89. MNXR23894_i
   H(+) + a cis-vaccen-2-enoyl-[acp] + NADPH <-> a cis-vaccenoyl-[acp] + NADP(+)  (intracellular)

90. MNXR37890_i, EC 3.1.2.14
   H(+) + cis-vaccenate + holo-[acyl-carrier protein] <-> a cis-vaccenoyl-[acp] + H2O  (intracellular)

91. MNXR20965_i, EC 1.1.1.100
   H(+) + a 3-oxo-cis-Δ7-tetradecenoyl-[acp] + NADPH <-> a 3R-hydroxy cis Δ7-tetradecenoyl-[acp] + NADP(+)  (intracellular)
   Genes: MetaCyc_GJU4_251_MONOMER

92. MNXR20966_i, EC 4.2.1.59
   a 3R-hydroxy cis Δ7-tetradecenoyl-[acp] <-> a trans-Δ3-cis-Δ7-tetradecenoyl-[acp] + H2O  (intracellular)

93. MNXR20967_i, EC 1.3.1.10
   H(+) + a trans-Δ3-cis-Δ7-tetradecenoyl-[acp] + NADPH <-> a cis-Δ7-tetradecenoyl-[acp] + NADP(+)  (intracellular)

94. MNXR37316_i, EC 2.3.1.41
   a 3-oxo-cis-Δ9-hexadecenoyl-[acp] + CO(2) + holo-[acyl-carrier protein] <-> a cis-Δ7-tetradecenoyl-[acp] + a malonyl-[acp]  (intracellular)

95. MNXR37831_i
   3 H2O + isobutyryl-CoA + 2 a malonyl-[acp] <-> CoA + 4 dioxygen + 8-methylnonenoate + 2 holo-[acyl-carrier protein]  (intracellular)
   Genes: MetaCyc_GJU4_863_MONOMER

96. MNXR38007_i, EC 2.3.1.51
   1-palmitoyl-sn-glycerol 3-phosphate + a palmitoyl-[acp] <-> dipalmitoyl phosphatidate + holo-[acyl-carrier protein]  (intracellular)

97. MNXR37931_i
   a cis-Δ3-decenoyl-[acp] + a malonyl-[acp] <-> a 3-oxo-cis-Δ5-dodecenoyl-[acp] + CO(2) + holo-[acyl-carrier protein]  (intracellular)
   Genes: MetaCyc_GJU4_253_MONOMER or MetaCyc_GJU4_819_MONOMER

98. MNXR24130_i, EC 1.1.1.100
   H(+) + a 3-oxo-cis-Δ5-dodecenoyl-[acp] + NADPH <-> a 3R-hydroxy cis Δ5-dodecenoyl-[acp] + NADP(+)  (intracellular)
   Genes: MetaCyc_GJU4_251_MONOMER

99. MNXR24131_i, EC 4.2.1.59
   a trans-Δ3-cis-Δ5-dodecenoyl-[acp] + H2O <-> a 3R-hydroxy cis Δ5-dodecenoyl-[acp]  (intracellular)

100. MNXR64085_i, EC 1.1.1.100
   H(+) + a cis,cis-delta11,29-3-oxo-C48:2-[acp] + NADPH <-> a cis,cis-delta11,29-3-hydroxy C48:2-[acp] + NADP(+)  (intracellular)
   Genes: MetaCyc_GJU4_251_MONOMER

101. MNXR64074_i, EC 1.1.1.100
   H(+) + a cis,cis-delta21,39-3-oxo-C58:2-[acp] + NADPH <-> a cis,cis-delta21,39-3-hydroxyC58:2-[acp] + NADP(+)  (intracellular)
   Genes: MetaCyc_GJU4_251_MONOMER

102. MNXR64040_i, EC 1.1.1.100
   H(+) + a cis,cis-delta7,19-3-oxo-C38:2-[acp] + NADPH <-> a cis,cis-delta7,19-3-hydroxyC38:2-[acp] + NADP(+)  (intracellular)
   Genes: MetaCyc_GJU4_251_MONOMER

103. MNXR21510_i, EC 1.1.1.100
   H(+) + a 3-oxo-pimelyl-[acp] methyl ester + NADPH <-> a 3R-hydroxypimelyl-[acp] methyl ester + NADP(+)  (intracellular)
   Genes: MetaCyc_GJU4_251_MONOMER

104. MNXR21511_i, EC 4.2.1.59
   a 3R-hydroxypimelyl-[acp] methyl ester <-> an enoylpimelyl-[acp] methyl ester + H2O  (intracellular)

105. MNXR64091_i, EC 1.1.1.100
   H(+) + a cis,cis-delta19,31-3-oxo-C50:2-[acp] + NADPH <-> a cis,cis-delta19,31-3-hydroxyC50:2-[acp] + NADP(+)  (intracellular)
   Genes: MetaCyc_GJU4_251_MONOMER

106. MNXR24442_i, EC 1.1.1.100
   NADPH + a 3-oxo-behenoyl-[acp] <-> NADP(+) + a (R)-3-hydroxybehenoyl-[acp]  (intracellular)
   Genes: MetaCyc_GJU4_251_MONOMER

107. MNXR24505_i, EC 4.2.1.-
   H2O + a trans-docos-2-enoyl-[acp] <-> a (R)-3-hydroxybehenoyl-[acp]  (intracellular)

108. MNXR64024_i, EC 1.1.1.100
   H(+) + a cis,cis-delta5,23-3-oxo-C42:2-[acp] + NADPH <-> a cis,cis-delta5,23-3-hydroxyC42:2-[acp] + NADP(+)  (intracellular)
   Genes: MetaCyc_GJU4_251_MONOMER

109. MNXR64017_i, EC 1.1.1.100
   H(+) + a cis,cis-delta15,33-3-oxo-C52:2-[acp] + NADPH <-> a cis,cis-delta15,33-3-hydroxy C52:2-[acp] + NADP(+)  (intracellular)
   Genes: MetaCyc_GJU4_251_MONOMER

110. MNXR23932_i, EC 1.1.1.100
   H(+) + a 3-oxo-stearoyl-[acp] + NADPH <-> a (R)-3-hydroxystearoyl-[acp] + NADP(+)  (intracellular)
   Genes: MetaCyc_GJU4_251_MONOMER

111. MNXR23933_i, EC 4.2.1.59
   a trans-octadec-2-enoyl-[acp] + H2O <-> a (R)-3-hydroxystearoyl-[acp]  (intracellular)

112. MNXR64080_i, EC 1.1.1.100
   H(+) + a cis-delta5-3-oxo-C24:1-[acp] + NADPH <-> a cis-delta5-3-hydroxyC24:1-[acp] + NADP(+)  (intracellular)
   Genes: MetaCyc_GJU4_251_MONOMER

113. MNXR64056_i, EC 1.1.1.100
   H(+) + a cis,cis-delta7,25-3-oxo-C44:2-[acp] + NADPH <-> a cis,cis-delta7,25-3-hydroxyC44:2-[acp] + NADP(+)  (intracellular)
   Genes: MetaCyc_GJU4_251_MONOMER

114. MNXR20969_i, EC 1.1.1.100
   H(+) + a 3-oxo-cis-Δ9-hexadecenoyl-[acp] + NADPH <-> a 3R-hydroxy cis Δ9-hexadecenoyl-[acp] + NADP(+)  (intracellular)
   Genes: MetaCyc_GJU4_251_MONOMER

115. MNXR20970_i, EC 4.2.1.59
   a 3R-hydroxy cis Δ9-hexadecenoyl-[acp] <-> a trans-Δ3-cis-Δ9-hexadecenoyl-[acp] + H2O  (intracellular)

116. MNXR20971_i, EC 1.3.1.10
   H(+) + a trans-Δ3-cis-Δ9-hexadecenoyl-[acp] + NADPH <-> NADP(+) + a palmitoleoyl-[acp]  (intracellular)

117. MNXR37888_i, EC 3.1.2.14
   H2O + a palmitoleoyl-[acp] <-> H(+) + holo-[acyl-carrier protein] + palmitoleate  (intracellular)

118. MNXR37315_i, EC 2.3.1.41
   a 3-oxo-cis-Δ7-tetradecenoyl-[acp] + CO(2) + holo-[acyl-carrier protein] <-> a cis-Δ5-dodecenoyl-[acp] + a malonyl-[acp]  (intracellular)

119. MNXR24132_i, EC 1.3.1.10
   H(+) + a trans-Δ3-cis-Δ5-dodecenoyl-[acp] + NADPH <-> a cis-Δ5-dodecenoyl-[acp] + NADP(+)  (intracellular)

120. MNXR64086_i, EC 1.1.1.100
   H(+) + a cis-delta17-3-oxo-C36:1-[acp] + NADPH <-> a cis-delta17-3-hydroxyC36:1-[acp] + NADP(+)  (intracellular)
   Genes: MetaCyc_GJU4_251_MONOMER

121. MNXR62733_i, EC 1.1.1.100
   H(+) + NADPH + 3-oxo-eicosatrienoyl-CoA <-> NADP(+) + 3-hydroxy-eicosatrienoyl-CoA  (intracellular)
   Genes: MetaCyc_GJU4_251_MONOMER

122. MNXR64075_i, EC 1.1.1.100
   H(+) + a cis,cis-delta11,23-3-oxo-C42:2-[acp] + NADPH <-> a cis,cis-delta11,23-3-hydroxyC42:2-[acp] + NADP(+)  (intracellular)
   Genes: MetaCyc_GJU4_251_MONOMER